Path2Models BMID000000140767: Lysine biosynthesis
Organism: Methylobacterium radiotolerans (strain ATCC 27329 / DSM 1819 / JCM 2831)
16 reactions and 34 genes.
The model assigns no subsystems; reactions are grouped by the KEGG pathway of their KEGG reaction, so a group may be only a fragment of its pathway. Arrows are two-way because the pipeline did not curate directions.

- ATP + L-aspartate(1-) ⇌ 4-phosphonato-L-aspartic acid(2-) + ADP in the intracellular. ATP:L-aspartate 4-phosphotransferase (EC 2.7.2.4), encoded by MRAD2831_RS32690 [Mrad2831_0135] or MetaCyc_GJB5_2757_MONOMER or MetaCyc_GJB5_137_MONOMER.
- H(+) + 4-phosphonato-L-aspartic acid(2-) + NADPH ⇌ L-aspartate 4-semialdehyde + NADP(+) + phosphate in the intracellular. L-Aspartate-4-semialdehyde:NADP+ oxidoreductase (phosphorylating) (EC 1.2.1.11), encoded by MRAD2831_RS32625 [Mrad2831_0122] or MetaCyc_GJB5_124_MONOMER.
- H(+) + NADH(2-) + L-aspartate 4-semialdehyde ⇌ L-homoserine zwitterion + NAD(+) in the intracellular. L-Homoserine:NAD+ oxidoreductase (EC 1.1.1.3), encoded by MRAD2831_RS46460 [Mrad2831_2919].
- H(+) + L-aspartate 4-semialdehyde + NADPH ⇌ L-homoserine zwitterion + NADP(+) in the intracellular. L-homoserine:NADP+ oxidoreductase (EC 1.1.1.3), encoded by MRAD2831_RS46460 [Mrad2831_2919] or MetaCyc_GJB5_2953_MONOMER.
- H(+) + NADPH + (S)-2,3-dihydrodipicolinate ⇌ (S)-2,3,4,5-tetrahydrodipicolinate(2-) + NADP(+) in the intracellular. 2,3,4,5-Tetrahydrodipicolinate:NADP+ oxidoreductase (EC 1.3.1.26), encoded by dapB [Mrad2831_0114].
- H(+) + NADH(2-) + (S)-2,3-dihydrodipicolinate ⇌ (S)-2,3,4,5-tetrahydrodipicolinate(2-) + NAD(+) in the intracellular. 2,3,4,5-Tetrahydrodipicolinate:NAD+ oxidoreductase (EC 1.3.1.26), encoded by dapB [Mrad2831_0114].
- H2O + (S)-2,3,4,5-tetrahydrodipicolinate(2-) + succinyl-CoA(5-) ⇌ CoA + L-2-succinylamino-6-oxoheptanedioate(3-) in the intracellular. Succinyl-CoA:2,3,4,5-tetrahydropyridine-2,6-dicarboxylate N-succinyltransferase (EC 2.3.1.117), encoded by dapD [Mrad2831_4103].
- L-2-succinylamino-6-oxoheptanedioate(3-) + L-glutamate ⇌ N-(3-carboxylatopropionyl)-LL-2,6-diaminopimelate(2-) + 2-oxoglutarate in the intracellular. N-Succinyl-L-2,6-diaminoheptanedioate:2-oxoglutarate amino-transferase (EC 2.6.1.17), encoded by MRAD2831_RS43460 [Mrad2831_2318] or MetaCyc_GJB5_2340_MONOMER.
- succinate(2-) + (2S,6S)-2,6-diaminopimelic acid dizwitterion ⇌ N-(3-carboxylatopropionyl)-LL-2,6-diaminopimelate(2-) + H2O in the intracellular. N-Succinyl-LL-2,6-diaminoheptanedioate amidohydrolase (EC 3.5.1.18), encoded by MRAD2831_RS44060 [Mrad2831_2432] or dapE [Mrad2831_3149] or MetaCyc_GJB5_2461_MONOMER or MetaCyc_GJB5_3186_MONOMER.
- H(+) + H2O + (S)-2,3,4,5-tetrahydrodipicolinate(2-) ⇌ (S)-2-amino-6-oxopimelate in the intracellular. R04336 (EC 3.5.99.-), no gene assigned.
- pyruvate + L-aspartate 4-semialdehyde ⇌ H(+) + H2O + (4S)-4-hydroxy-2,3,4,5-tetrahydro-(2S)-dipicolinate in the intracellular. L-aspartate-4-semialdehyde hydro-lyase [adding pyruvate and cyclizing; (2S,4S)-4-hydroxy-2,3,4,5-tetrahydrodipicolinate-forming] (EC 4.3.3.-, 4.3.3.7), encoded by MRAD2831_RS37075 [Mrad2831_1020] or MRAD2831_RS39550 [Mrad2831_1528] or dapA [Mrad2831_1890] or MRAD2831_RS41730 [Mrad2831_1969] or MRAD2831_RS56350 [Mrad2831_4925] or MetaCyc_GJB5_1027_MONOMER or MetaCyc_GJB5_1546_MONOMER or MetaCyc_GJB5_1909_MONOMER or MetaCyc_GJB5_1988_MONOMER or MetaCyc_GJB5_4983_MONOMER.
- H(+) + UDP-N-acetylmuramoyl-L-alanyl-D-glutamyl-6-carboxy-L-lysyl-D-alanyl-D-alanine + ADP + phosphate ⇌ UDP-N-acetylmuramoyl-L-alanyl-D-gamma-glutamyl-meso-2,6-diaminoheptanedioate(4-) + ATP + D-alanyl-D-alanine in the intracellular. UDP-N-acetylmuramoyl-L-alanyl-D-glutamyl-meso-2,6-diaminoheptanedioate:D-alanyl-D-alanine ligase(ADP-forming) (EC 6.3.2.10, 6.3.2.15), encoded by MRAD2831_RS43665 [Mrad2831_2361] or MetaCyc_GJB5_2383_MONOMER.
- H(+) + UDP-N-acetylmuramoyl-L-alanyl-D-gamma-glutamyl-meso-2,6-diaminoheptanedioate(4-) + ADP + phosphate ⇌ ATP + meso-2,6-diaminopimelic acid dizwitterion + UDP-N-acetylmuramoyl-L-alanyl-D-glutamate(4-) in the intracellular. UDP-N-acetylmuramoyl-L-alanyl-D-glutamate:(L)-meso-2,6-diaminoheptanedioate gamma-ligase (ADP-forming) (EC 6.3.2.13), encoded by MRAD2831_RS43670 [Mrad2831_2362] or MetaCyc_GJB5_2384_MONOMER.
- (2S,6S)-2,6-diaminopimelic acid dizwitterion ⇌ meso-2,6-diaminopimelic acid dizwitterion in the intracellular. LL-2,6-Diaminoheptanedioate 2-epimerase (EC 5.1.1.7), encoded by dapF [Mrad2831_5335] or MetaCyc_GJB5_5397_MONOMER.
- H(+) + meso-2,6-diaminopimelic acid dizwitterion ⇌ CO(2) + L-lysinium(1+) in the intracellular. meso-2,6-diaminoheptanedioate carboxy-lyase (L-lysine-forming) (EC 4.1.1.20), encoded by lysA [Mrad2831_4044] or MetaCyc_GJB5_4091_MONOMER.
- H2O + but-1-ene-1,2,4-tricarboxylate ⇌ (2R)-homocitrate in the intracellular. 2-Hydroxybutane-1,2,4-tricarboxylate hydro-lyase (EC 4.2.1.114, 4.2.1.36, 4.2.1.79), encoded by acnA [Mrad2831_3580].